One subsystem of tullyi_protein (tomstoten/bionetwork_project), a genome-scale metabolic model of an organism or community that the file does not name: 3 reactions and 2 genes.
The model file names no subsystems; reactions are grouped by the subsystem or pathway that their identifiers have in BiGG, VMH, KEGG or MetaCyc, so a group may be only a fragment of its pathway.
The model names genes by KEGG entries, such as mgn:HFMG06NCA_5340. These are probably homologs, not this organism's own genes.

reaction | equation | compartment | EC | gene rule | PMID
5-Hydroxyindoleacetaldehyde:NAD+ oxidoreductase | 5-Hydroxyindoleacetaldehyde + H2O + NAD <-> 5-Hydroxyindoleacetate + NADH + 2 H+ | cytosol | 1.2.1.3 | mgn:HFMG06NCA_5340 | -
Indole-3-acetaldehyde:NAD+ oxidoreductase | Indoleacetaldehyde + H2O + NAD <-> Indoleacetate + NADH + 2 H+ | cytosol | 1.2.1.3 | mgn:HFMG06NCA_5340 | -
Indole Acetamide Hydrolase | Indole-3-acetamide + H2O -> NH3 + Indoleacetate | cytosol | 3.5.1.4 | lagg:B0E33_10030 | -

Genes: mgn:HFMG06NCA_5340, lagg:B0E33_10030

Subsystem: Tryptophan metabolism